TFA model of The Consensus Genome-Scale Metabolic Model of Yeast (SchubertP/DeleteriousGenes): Reactions with no subsystem (part 18 of 21)
Organism: Saccharomyces cerevisiae S288C
3649 reactions.

3028. log reactant concentration of M_pi_m (V_LC_pi_m)
   5.70801 ∆rG' for R_ACCOACrm + 5.70801 ∆rG' for R_FTHFLmi + 5.70801 ∆rG' for R_ITCOALm + 5.70801 ∆rG' for R_NAPRTm + 5.70801 ∆rG' for R_PIt2m + 11.416 ∆rG' for R_PPAm + 5.70801 ∆rG' for R_PPCOAtm → 5.70801 ∆rG' for R_ATPS3m + 5.70801 ∆rG' for R_MALtm + 5.70801 ∆rG' for R_SUCCtm + 5.70801 ∆rG' for R_SUCOASm + 5.70801 ∆rG' for R_tx_pi_m2mm  (cytoplasm)

3029. log reactant concentration of M_mal__L_m (V_LC_mal__L_m)
   5.70801 ∆rG' for R_AKGMALtm + 5.70801 ∆rG' for R_FUMm + 5.70801 ∆rG' for R_MALtm → 5.70801 ∆rG' for R_CITtam + 5.70801 ∆rG' for R_MDHm + 5.70801 ∆rG' for R_ME1m + 5.70801 ∆rG' for R_ME2m  (cytoplasm)

3030. log reactant concentration of M_cit_m (V_LC_cit_m)
   5.70801 ∆rG' for R_CITtam + 5.70801 ∆rG' for R_CITtbm + 5.70801 ∆rG' for R_CITtcm + 5.70801 ∆rG' for R_CSm → 5.70801 ∆rG' for R_ACN_a_m + 5.70801 ∆rG' for R_ACONTm + 5.70801 ∆rG' for R_AKGCITtm  (cytoplasm)

3031. log reactant concentration of M_acon_C_m (V_LC_acon_C_m)
   5.70801 ∆rG' for R_ACN_a_m → 5.70801 ∆rG' for R_ACN_b_m + 5.70801 ∆rG' for R_r_1008  (cytoplasm)

3032. log reactant concentration of M_icit_m (V_LC_icit_m)
   5.70801 ∆rG' for R_ACN_b_m + 5.70801 ∆rG' for R_ACONTm → 5.70801 ∆rG' for R_CITtcm + 5.70801 ∆rG' for R_ICDHxm + 5.70801 ∆rG' for R_ICDHym  (cytoplasm)

3033. log reactant concentration of M_icit_c (V_LC_icit_c)
   5.70801 ∆rG' for R_ACONTb + 5.70801 ∆rG' for R_CITtcm + 5.70801 ∆rG' for R_CITtcp → 5.70801 ∆rG' for R_ICDHyr + 5.70801 ∆rG' for R_ICL  (cytoplasm)

3034. log reactant concentration of M_akg_c (V_LC_akg_c)
   5.70801 ∆rG' for R_AATA + 5.70801 ∆rG' for R_AKGMALtm + 5.70801 ∆rG' for R_GLUDxi + 5.70801 ∆rG' for R_ICDHyr + 5.70801 ∆rG' for R_PSERT + 5.70801 ∆rG' for R_SACCD2 + 5.70801 ∆rG' for R_TYRTA + 5.70801 ∆rG' for R_r0085 + 5.70801 ∆rG' for R_r_0026 + 5.70801 ∆rG' for R_r_4570 + 5.70801 ∆rG' for R_tx_akg_e2c → 5.70801 ∆rG' for R_2OXOADPTm + 5.70801 ∆rG' for R_AKGCITtm + 5.70801 ∆rG' for R_AKGMAL + 5.70801 ∆rG' for R_AKGtp + 5.70801 ∆rG' for R_ALATA_L + 5.70801 ∆rG' for R_ASPTA + 5.70801 ∆rG' for R_GLUDy + 5.70801 ∆rG' for R_GLUSx + 5.70801 ∆rG' for R_ILETA + 5.70801 ∆rG' for R_LEUTA + 5.70801 ∆rG' for R_PHETA1 + 5.70801 ∆rG' for R_TRPTA + 5.70801 ∆rG' for R_VALTA + 5.70801 ∆rG' for R_r_4572 + 5.70801 ∆rG' for R_r_4761 + 5.70801 ∆rG' for R_r_4767 + 5.70801 ∆rG' for R_tx_akg_c2n  (cytoplasm)

3035. log reactant concentration of M_2oxoadp_c (V_LC_2oxoadp_c)
   5.70801 ∆rG' for R_2OXOADPTm → 5.70801 ∆rG' for R_AATA  (cytoplasm)

3036. log reactant concentration of M_akg_m (V_LC_akg_m)
   5.70801 ∆rG' for R_2OXOADPTm + 5.70801 ∆rG' for R_ACOTAim + 5.70801 ∆rG' for R_AKGCITtm + 5.70801 ∆rG' for R_ASPTAm + 5.70801 ∆rG' for R_ICDHxm + 5.70801 ∆rG' for R_ICDHym + 5.70801 ∆rG' for R_r_4755 → 5.70801 ∆rG' for R_AKGMALtm + 5.70801 ∆rG' for R_ALATA_Lm + 5.70801 ∆rG' for R_ILETAm + 5.70801 ∆rG' for R_LEUTAm + 5.70801 ∆rG' for R_VALTAim + 5.70801 ∆rG' for R_r_1838  (cytoplasm)

3037. log reactant concentration of M_glu__L_m (V_LC_glu__L_m)
   5.70801 ∆rG' for R_ALATA_Lm + 5.70801 ∆rG' for R_ASPGLU2m + 5.70801 ∆rG' for R_GLUtm + 5.70801 ∆rG' for R_ILETAm + 5.70801 ∆rG' for R_LEUTAm + 5.70801 ∆rG' for R_P5CDm + 5.70801 ∆rG' for R_VALTAim → 5.70801 ∆rG' for R_ACGSm + 5.70801 ∆rG' for R_ACOTAim + 5.70801 ∆rG' for R_ASPTAm + 5.70801 ∆rG' for R_ORNTACim  (cytoplasm)

3038. log reactant concentration of M_coa_m (V_LC_coa_m)
   5.70801 ∆rG' for R_4HBZFm + 5.70801 ∆rG' for R_ACACT1m + 5.70801 ∆rG' for R_ACGSm + 5.70801 ∆rG' for R_ACOAHim + 5.70801 ∆rG' for R_COAtim + 5.70801 ∆rG' for R_CSm + 5.70801 ∆rG' for R_HMGCOASm + 5.70801 ∆rG' for R_IPPSm + 5.70801 ∆rG' for R_MCITSm + 5.70801 ∆rG' for R_SUCOASm + 5.70801 ∆rG' for R_r_1838 + 5.70801 ∆rG' for R_r_4223 + 5.70801 ∆rG' for R_r_4630 + 5.70801 ∆rG' for R_r_4649 + 5.70801 ∆rG' for R_r_4762 → 5.70801 ∆rG' for R_ACSm + 5.70801 ∆rG' for R_CSNATm + 5.70801 ∆rG' for R_ITCOALm  (cytoplasm)

3039. log reactant concentration of M_accoa_m (V_LC_accoa_m)
   5.70801 ∆rG' for R_ACSm + 5.70801 ∆rG' for R_CSNATm + 5.70801 ∆rG' for R_SUCOAACTrm → 11.416 ∆rG' for R_ACACT1m + 5.70801 ∆rG' for R_ACCOACrm + 5.70801 ∆rG' for R_ACGSm + 5.70801 ∆rG' for R_ACOAHim + 5.70801 ∆rG' for R_CSm + 5.70801 ∆rG' for R_HMGCOASm + 5.70801 ∆rG' for R_IPPSm + 5.70801 ∆rG' for R_r_1838 + 5.70801 ∆rG' for R_r_4649  (cytoplasm)

3040. log reactant concentration of M_aacoa_m (V_LC_aacoa_m)
   5.70801 ∆rG' for R_ACACT1m → 5.70801 ∆rG' for R_HMGCOASm  (cytoplasm)

3041. log reactant concentration of M_hmgcoa_m (V_LC_hmgcoa_m)
   5.70801 ∆rG' for R_HMGCOASm + 5.70801 ∆rG' for R_HMGCOAtm →  (cytoplasm)

3042. log reactant concentration of M_acglu_m (V_LC_acglu_m)
   5.70801 ∆rG' for R_ACGLUtm + 5.70801 ∆rG' for R_ACGSm + 5.70801 ∆rG' for R_ORNTACim →  (cytoplasm)

3043. log reactant concentration of M_ac_m (V_LC_ac_m)
   5.70801 ∆rG' for R_ACOAHim + 5.70801 ∆rG' for R_ALDD2xm + 5.70801 ∆rG' for R_ALDD2ym + 5.70801 ∆rG' for R_CYSS_m → 5.70801 ∆rG' for R_ACSm + 5.70801 ∆rG' for R_SUCOAACTrm  (cytoplasm)

3044. log reactant concentration of M_amp_m (V_LC_amp_m)
   5.70801 ∆rG' for R_ACSm → 5.70801 ∆rG' for R_ADK1m + 5.70801 ∆rG' for R_ADK3m + 5.70801 ∆rG' for R_r_1231  (cytoplasm)

3045. log reactant concentration of M_gdp_m (V_LC_gdp_m)
   5.70801 ∆rG' for R_ADK3m → 5.70801 ∆rG' for R_GTPt2m + 5.70801 ∆rG' for R_NDPK1m  (cytoplasm)

3046. log reactant concentration of M_gtp_m (V_LC_gtp_m)
   5.70801 ∆rG' for R_GTPt2m + 5.70801 ∆rG' for R_NDPK1m → 5.70801 ∆rG' for R_ADK3m  (cytoplasm)

3047. log reactant concentration of M_gdp_c (V_LC_gdp_c)
   5.70801 ∆rG' for R_ADSS + 5.70801 ∆rG' for R_CYTDK2 + 5.70801 ∆rG' for R_GDPtg + 5.70801 ∆rG' for R_GK1 + 5.70801 ∆rG' for R_GK2 + 5.70801 ∆rG' for R_GTPt2m + 5.70801 ∆rG' for R_MEVK3 + 5.70801 ∆rG' for R_NTP3 + 5.70801 ∆rG' for R_URIK2 + 5.70801 ∆rG' for R_GDPter → 5.70801 ∆rG' for R_GDPtn + 5.70801 ∆rG' for R_NDP3 + 5.70801 ∆rG' for R_NDPK1  (cytoplasm)

3048. log reactant concentration of M_gmp_c (V_LC_gmp_c)
   5.70801 ∆rG' for R_GMPS2 + 5.70801 ∆rG' for R_GMPt6 + 5.70801 ∆rG' for R_GSNK + 5.70801 ∆rG' for R_GUAPRT + 5.70801 ∆rG' for R_NDP3 + 5.70801 ∆rG' for R_PDE4 → 5.70801 ∆rG' for R_GK1 + 5.70801 ∆rG' for R_GK2 + 5.70801 ∆rG' for R_NTD9  (cytoplasm)

3049. log reactant concentration of M_adp_c (V_LC_adp_c)
   5.70801 ∆rG' for R_ABFPT + 5.70801 ∆rG' for R_ACCOAC + 11.416 ∆rG' for R_ADK1 + 5.70801 ∆rG' for R_ADNK1 + 5.70801 ∆rG' for R_ADSK + 5.70801 ∆rG' for R_ASPK + 5.70801 ∆rG' for R_ATPM + 5.70801 ∆rG' for R_ATPS + 5.70801 ∆rG' for R_ATPtp_H + 11.416 ∆rG' for R_CBPS + 5.70801 ∆rG' for R_CHOLK + 5.70801 ∆rG' for R_CTPS1 + 5.70801 ∆rG' for R_CTPS2 + 5.70801 ∆rG' for R_CYTK1 + 5.70801 ∆rG' for R_CYTK2 + 5.70801 ∆rG' for R_DADK + 5.70801 ∆rG' for R_DBTS + 5.70801 ∆rG' for R_DGK1 + 5.70801 ∆rG' for R_DHAK + 5.70801 ∆rG' for R_DHFS + 5.70801 ∆rG' for R_DPMVD + 5.70801 ∆rG' for R_DRBK + 5.70801 ∆rG' for R_DTMPK + 5.70801 ∆rG' for R_DURIK1 + 5.70801 ∆rG' for R_ETHAK + 5.70801 ∆rG' for R_FA160COAabcp_1 + 5.70801 ∆rG' for R_FRUK + 5.70801 ∆rG' for R_FTHFI + 5.70801 ∆rG' for R_FTHFLi + 5.70801 ∆rG' for R_GALK2 + 5.70801 ∆rG' for R_GALKr + 5.70801 ∆rG' for R_GK1 + 5.70801 ∆rG' for R_GLNS + 5.70801 ∆rG' for R_GLUKA + 5.70801 ∆rG' for R_GLUK_syn + 5.70801 ∆rG' for R_GLYK + 5.70801 ∆rG' for R_GNK + 5.70801 ∆rG' for R_GSNK + 5.70801 ∆rG' for R_HEX1 + 5.70801 ∆rG' for R_HEX4 + 5.70801 ∆rG' for R_HEX7 + 5.70801 ∆rG' for R_HMPK1 + 5.70801 ∆rG' for R_HSK + 5.70801 ∆rG' for R_INSK + 5.70801 ∆rG' for R_LGNCCOAtcx_1 + 5.70801 ∆rG' for R_MEVK1 + 5.70801 ∆rG' for R_NADK + 5.70801 ∆rG' for R_NAPRT + 5.70801 ∆rG' for R_NDPK1 + 5.70801 ∆rG' for R_NDPK10 + 5.70801 ∆rG' for R_NDPK2 + 5.70801 ∆rG' for R_NDPK3 + 5.70801 ∆rG' for R_NDPK4 + 5.70801 ∆rG' for R_NDPK5 + 5.70801 ∆rG' for R_NDPK6 + 5.70801 ∆rG' for R_NDPK7 + 5.70801 ∆rG' for R_NDPK8 + 5.70801 ∆rG' for R_NDPK9 + 5.70801 ∆rG' for R_OPAH + 5.70801 ∆rG' for R_PC + 5.70801 ∆rG' for R_PFK + 5.70801 ∆rG' for R_PFK26 + 5.70801 ∆rG' for R_PFK26_1 + 5.70801 ∆rG' for R_PMEVK + 5.70801 ∆rG' for R_PMPK + 5.70801 ∆rG' for R_PPCK + 5.70801 ∆rG' for R_PYDAMK + 5.70801 ∆rG' for R_PYDXK + 5.70801 ∆rG' for R_PYDXNK + 5.70801 ∆rG' for R_RBFK + 5.70801 ∆rG' for R_RBK + 5.70801 ∆rG' for R_SHKK + 5.70801 ∆rG' for R_STCOATxc + 5.70801 ∆rG' for R_TMDK1 + 5.70801 ∆rG' for R_UMPK + 5.70801 ∆rG' for R_UREASE + 5.70801 ∆rG' for R_URIDK2r + 5.70801 ∆rG' for R_URIK1 + 5.70801 ∆rG' for R_VATPase + 5.70801 ∆rG' for R_VATPaseg + 5.70801 ∆rG' for R_XYLK + 5.70801 ∆rG' for R_r_0771 + 5.70801 ∆rG' for R_r_0964 + 5.70801 ∆rG' for R_r_1028 + 5.70801 ∆rG' for R_r_2219 + 5.70801 ∆rG' for R_r_2220 + 5.70801 ∆rG' for R_r_2224 + 5.70801 ∆rG' for R_r_2225 + 5.70801 ∆rG' for R_r_2228 + 5.70801 ∆rG' for R_r_4283 + 5.70801 ∆rG' for R_r_4619 + 5.70801 ∆rG' for R_r_4624 + 5.70801 ∆rG' for R_r_4747 + 5.70801 ∆rG' for R_r_4748 + 5.70801 ∆rG' for R_r_4757 + 5.70801 ∆rG' for R_r_4769 → 5.70801 ∆rG' for R_ARGKr + 5.70801 ∆rG' for R_ATPtm + 5.70801 ∆rG' for R_NDP1 + 5.70801 ∆rG' for R_PYK + 5.70801 ∆rG' for R_r_1724 + 5.70801 ∆rG' for R_tx_adp_c2ce + 5.70801 ∆rG' for R_tx_adp_c2er + 5.70801 ∆rG' for R_tx_adp_c2gm + 5.70801 ∆rG' for R_tx_adp_c2n + 5.70801 ∆rG' for R_tx_adp_c2vm  (cytoplasm)

3050. log reactant concentration of M_atp_c (V_LC_atp_c)
   5.70801 ∆rG' for R_ARGKr + 5.70801 ∆rG' for R_ATPtm + 5.70801 ∆rG' for R_PYK → 5.70801 ∆rG' for R_AACOAT + 5.70801 ∆rG' for R_ABFPT + 5.70801 ∆rG' for R_ACCOAC + 5.70801 ∆rG' for R_ACS + 5.70801 ∆rG' for R_ADK1 + 5.70801 ∆rG' for R_ADNCYC + 5.70801 ∆rG' for R_ADNK1 + 5.70801 ∆rG' for R_ADSK + 5.70801 ∆rG' for R_ASNS1 + 5.70801 ∆rG' for R_ASPK + 5.70801 ∆rG' for R_ATP2tp_H + 5.70801 ∆rG' for R_ATPHs + 5.70801 ∆rG' for R_ATPM + 5.70801 ∆rG' for R_ATPS + 5.70801 ∆rG' for R_ATPtn + 5.70801 ∆rG' for R_ATPtp_H + 5.70801 ∆rG' for R_BACCL + 11.416 ∆rG' for R_CBPS + 5.70801 ∆rG' for R_CHOLK + 5.70801 ∆rG' for R_CTPS1 + 5.70801 ∆rG' for R_CTPS2 + 5.70801 ∆rG' for R_CYTK1 + 5.70801 ∆rG' for R_CYTK2 + 5.70801 ∆rG' for R_DADK + 5.70801 ∆rG' for R_DBTS + 5.70801 ∆rG' for R_DGK1 + 5.70801 ∆rG' for R_DHAK + 5.70801 ∆rG' for R_DHFS + 5.70801 ∆rG' for R_DPMVD + 5.70801 ∆rG' for R_DRBK + 5.70801 ∆rG' for R_DTMPK + 5.70801 ∆rG' for R_DURIK1 + 5.70801 ∆rG' for R_ETHAK + 5.70801 ∆rG' for R_FA160COAabcp_1 + 5.70801 ∆rG' for R_FMNAT + 5.70801 ∆rG' for R_FRUK + 5.70801 ∆rG' for R_FTHFI + 5.70801 ∆rG' for R_FTHFLi + 5.70801 ∆rG' for R_GALK2 + 5.70801 ∆rG' for R_GALKr + 5.70801 ∆rG' for R_GK1 + 5.70801 ∆rG' for R_GLNS + 5.70801 ∆rG' for R_GLUKA + 5.70801 ∆rG' for R_GLUK_syn + 5.70801 ∆rG' for R_GLYK + 5.70801 ∆rG' for R_GMPS2 + 5.70801 ∆rG' for R_GNK + 5.70801 ∆rG' for R_GSNK + 5.70801 ∆rG' for R_HEX1 + 5.70801 ∆rG' for R_HEX4 + 5.70801 ∆rG' for R_HEX7 + 5.70801 ∆rG' for R_HMPK1 + 5.70801 ∆rG' for R_HSK + 5.70801 ∆rG' for R_INSK + 5.70801 ∆rG' for R_LGNCCOAtcx_1 + 5.70801 ∆rG' for R_METAT + 5.70801 ∆rG' for R_MEVK1 + 5.70801 ∆rG' for R_NADK + 5.70801 ∆rG' for R_NADS2 + 5.70801 ∆rG' for R_NAPRT + 5.70801 ∆rG' for R_NDPK1 + 5.70801 ∆rG' for R_NDPK10 + 5.70801 ∆rG' for R_NDPK2 + 5.70801 ∆rG' for R_NDPK3 + 5.70801 ∆rG' for R_NDPK4 + 5.70801 ∆rG' for R_NDPK5 + 5.70801 ∆rG' for R_NDPK6 + 5.70801 ∆rG' for R_NDPK7 + 5.70801 ∆rG' for R_NDPK8 + 5.70801 ∆rG' for R_NDPK9 + 5.70801 ∆rG' for R_NMNAT + 5.70801 ∆rG' for R_NNATr + 5.70801 ∆rG' for R_OPAH + 5.70801 ∆rG' for R_PANTS + 5.70801 ∆rG' for R_PC + 5.70801 ∆rG' for R_PFK + 5.70801 ∆rG' for R_PFK26 + 5.70801 ∆rG' for R_PFK26_1 + 5.70801 ∆rG' for R_PMEVK + 5.70801 ∆rG' for R_PMPK + 5.70801 ∆rG' for R_PPCK + 5.70801 ∆rG' for R_PPCOAtm + 5.70801 ∆rG' for R_PRPPS + 5.70801 ∆rG' for R_PYDAMK + 5.70801 ∆rG' for R_PYDXK + 5.70801 ∆rG' for R_PYDXNK + 5.70801 ∆rG' for R_RBFK + 5.70801 ∆rG' for R_RBK + 5.70801 ∆rG' for R_SHKK + 5.70801 ∆rG' for R_STCOATxc + 5.70801 ∆rG' for R_TMDK1 + 5.70801 ∆rG' for R_UMPK + 5.70801 ∆rG' for R_UREASE + 5.70801 ∆rG' for R_URIDK2r + 5.70801 ∆rG' for R_URIK1 + 5.70801 ∆rG' for R_VATPase + 5.70801 ∆rG' for R_VATPaseg + 5.70801 ∆rG' for R_XYLK + 5.70801 ∆rG' for R_r_0771 + 5.70801 ∆rG' for R_r_0964 + 5.70801 ∆rG' for R_r_1028 + 5.70801 ∆rG' for R_r_2219 + 5.70801 ∆rG' for R_r_2220 + 5.70801 ∆rG' for R_r_2224 + 5.70801 ∆rG' for R_r_2225 + 5.70801 ∆rG' for R_r_2228 + 5.70801 ∆rG' for R_r_4283 + 5.70801 ∆rG' for R_r_4619 + 5.70801 ∆rG' for R_r_4624 + 5.70801 ∆rG' for R_r_4747 + 5.70801 ∆rG' for R_r_4748 + 5.70801 ∆rG' for R_r_4757 + 5.70801 ∆rG' for R_tx_atp_c2ce + 5.70801 ∆rG' for R_tx_atp_c2er + 5.70801 ∆rG' for R_tx_atp_c2erm + 5.70801 ∆rG' for R_tx_atp_c2gm + 5.70801 ∆rG' for R_tx_atp_c2lp + 5.70801 ∆rG' for R_tx_atp_c2vm  (cytoplasm)

3051. log reactant concentration of M_aacoa_c (V_LC_aacoa_c)
   5.70801 ∆rG' for R_AACOAT + 5.70801 ∆rG' for R_ACACT1r →  (cytoplasm)

3052. log reactant concentration of M_amp_c (V_LC_amp_c)
   5.70801 ∆rG' for R_AACOAT + 5.70801 ∆rG' for R_ACS + 5.70801 ∆rG' for R_ADNK1 + 5.70801 ∆rG' for R_ADPT + 5.70801 ∆rG' for R_ADSL1r + 5.70801 ∆rG' for R_AMPt6 + 5.70801 ∆rG' for R_AMPtn + 5.70801 ∆rG' for R_ASNS1 + 5.70801 ∆rG' for R_ATP2tp_H + 5.70801 ∆rG' for R_GMPS2 + 5.70801 ∆rG' for R_NADS2 + 5.70801 ∆rG' for R_NDP1 + 5.70801 ∆rG' for R_PANTS + 5.70801 ∆rG' for R_PDE1 + 5.70801 ∆rG' for R_PRPPS + 5.70801 ∆rG' for R_r_1231 + 5.70801 ∆rG' for R_r_4769 → 5.70801 ∆rG' for R_ADK1 + 5.70801 ∆rG' for R_AMPDA + 5.70801 ∆rG' for R_NTD7 + 5.70801 ∆rG' for R_tx_amp_c2erm + 5.70801 ∆rG' for R_tx_amp_c2lp  (cytoplasm)

3053. log reactant concentration of M_nh4_c (V_LC_nh4_c)
   5.70801 ∆rG' for R_AACTOOR + 5.70801 ∆rG' for R_ADA + 5.70801 ∆rG' for R_ADD + 11.416 ∆rG' for R_ALPHNH + 5.70801 ∆rG' for R_AMID + 5.70801 ∆rG' for R_AMID2 + 5.70801 ∆rG' for R_AMPDA + 5.70801 ∆rG' for R_ASNN + 5.70801 ∆rG' for R_ATPHs + 5.70801 ∆rG' for R_CSND + 5.70801 ∆rG' for R_CYSTGL + 5.70801 ∆rG' for R_CYSTL + 5.70801 ∆rG' for R_CYTD + 5.70801 ∆rG' for R_DATPHs + 5.70801 ∆rG' for R_DCMPDA + 5.70801 ∆rG' for R_DCTPD + 5.70801 ∆rG' for R_DCYTD + 5.70801 ∆rG' for R_GLUDxi + 5.70801 ∆rG' for R_GLUN + 5.70801 ∆rG' for R_NH4t + 5.70801 ∆rG' for R_NNAM + 5.70801 ∆rG' for R_PYAM5PO + 5.70801 ∆rG' for R_SERD_D + 5.70801 ∆rG' for R_SERD_L + 5.70801 ∆rG' for R_SHSL4r + 5.70801 ∆rG' for R_THRD_L + 11.416 ∆rG' for R_UGLYCH + 5.70801 ∆rG' for R_r0085 + 5.70801 ∆rG' for R_r_1724 + 5.70801 ∆rG' for R_r_1725 + 5.70801 ∆rG' for R_r_4206 + 5.70801 ∆rG' for R_r_4231 + 5.70801 ∆rG' for R_r_4764 → 5.70801 ∆rG' for R_AMID5 + 5.70801 ∆rG' for R_CTPS1 + 5.70801 ∆rG' for R_GLNS + 5.70801 ∆rG' for R_GLUDy + 5.70801 ∆rG' for R_NH4tm + 5.70801 ∆rG' for R_PYDXO  (cytoplasm)

3054. log reactant concentration of M_ctp_c (V_LC_ctp_c)
   5.70801 ∆rG' for R_CTPS1 + 5.70801 ∆rG' for R_CTPS2 + 5.70801 ∆rG' for R_NDPK3 → 5.70801 ∆rG' for R_CHLPCTD + 5.70801 ∆rG' for R_CTPtm + 5.70801 ∆rG' for R_MEVK2 + 5.70801 ∆rG' for R_NTP5 + 5.70801 ∆rG' for R_PETHCT + 5.70801 ∆rG' for R_r_1130 + 5.70801 ∆rG' for R_tx_ctp_c2erm  (cytoplasm)

3055. log reactant concentration of M_ppi_c (V_LC_ppi_c)
   5.70801 ∆rG' for R_AACOAT + 5.70801 ∆rG' for R_ACS + 5.70801 ∆rG' for R_ADNCYC + 5.70801 ∆rG' for R_ADPT + 5.70801 ∆rG' for R_ANPRT + 5.70801 ∆rG' for R_ASNS1 + 5.70801 ∆rG' for R_BACCL + 5.70801 ∆rG' for R_CHLPCTD + 5.70801 ∆rG' for R_DUTPDP + 5.70801 ∆rG' for R_FMNAT + 5.70801 ∆rG' for R_FRTT + 5.70801 ∆rG' for R_GALT + 5.70801 ∆rG' for R_GALUi + 5.70801 ∆rG' for R_GLUPRT + 5.70801 ∆rG' for R_GMPS2 + 5.70801 ∆rG' for R_GRTT + 5.70801 ∆rG' for R_GUAPRT + 5.70801 ∆rG' for R_HXPRT + 5.70801 ∆rG' for R_METAT + 5.70801 ∆rG' for R_NADS2 + 5.70801 ∆rG' for R_NAPRT + 5.70801 ∆rG' for R_NMNAT + 5.70801 ∆rG' for R_NNATr + 5.70801 ∆rG' for R_NNDPR + 5.70801 ∆rG' for R_NTPP1 + 5.70801 ∆rG' for R_NTPP5 + 5.70801 ∆rG' for R_NTPP7 + 5.70801 ∆rG' for R_PANTS + 5.70801 ∆rG' for R_PETHCT + 5.70801 ∆rG' for R_PPI2t2 + 11.416 ∆rG' for R_SQLS + 5.70801 ∆rG' for R_UPPRT + 5.70801 ∆rG' for R_r_4766 + 5.70801 ∆rG' for R_r_4768 → 5.70801 ∆rG' for R_PPA + 5.70801 ∆rG' for R_PPIterm + 5.70801 ∆rG' for R_PPItlp + 5.70801 ∆rG' for R_PPItm + 5.70801 ∆rG' for R_PPItx  (cytoplasm)

3056. log reactant concentration of M_ppi_erm (V_LC_ppi_erm)
   5.70801 ∆rG' for R_PPIterm + 5.70801 ∆rG' for R_r_2196 + 5.70801 ∆rG' for R_r_2198 + 5.70801 ∆rG' for R_r_2199 + 5.70801 ∆rG' for R_r_2214 →  (cytoplasm)

3057. log reactant concentration of M_ppi_lp (V_LC_ppi_lp)
   5.70801 ∆rG' for R_PPItlp + 5.70801 ∆rG' for R_r_0281 + 5.70801 ∆rG' for R_r_2202 + 5.70801 ∆rG' for R_r_2204 + 5.70801 ∆rG' for R_r_2205 + 5.70801 ∆rG' for R_r_2217 →  (cytoplasm)

3058. log reactant concentration of M_ppi_m (V_LC_ppi_m)
   5.70801 ∆rG' for R_ACSm + 5.70801 ∆rG' for R_FMNATm + 5.70801 ∆rG' for R_NAPRTm + 5.70801 ∆rG' for R_NNDPRm + 5.70801 ∆rG' for R_PPItm → 5.70801 ∆rG' for R_PPAm + 5.70801 ∆rG' for R_tx_ppi_m2mm  (cytoplasm)

3059. log reactant concentration of M_ppi_p (V_LC_ppi_p)
   5.70801 ∆rG' for R_FACOAL160p + 5.70801 ∆rG' for R_FACOAL80p + 5.70801 ∆rG' for R_PPItx + 5.70801 ∆rG' for R_r_0399 + 5.70801 ∆rG' for R_r_2207 + 5.70801 ∆rG' for R_r_2208 + 5.70801 ∆rG' for R_r_4164 + 5.70801 ∆rG' for R_r_4679 →  (cytoplasm)

3060. log reactant concentration of M_cdpchol_c (V_LC_cdpchol_c)
   5.70801 ∆rG' for R_CHLPCTD → 5.70801 ∆rG' for R_tx_cdpchol_c2erm  (cytoplasm)

3061. log reactant concentration of M_cmp_c (V_LC_cmp_c)
   5.70801 ∆rG' for R_CDPPH + 5.70801 ∆rG' for R_CMPt6 + 5.70801 ∆rG' for R_CTPtm + 5.70801 ∆rG' for R_CYTDK2 + 5.70801 ∆rG' for R_PDE5 + 5.70801 ∆rG' for R_r_1130 + 5.70801 ∆rG' for R_r_4747 → 5.70801 ∆rG' for R_CMPN + 5.70801 ∆rG' for R_CYTK1 + 5.70801 ∆rG' for R_NTD4 + 5.70801 ∆rG' for R_tx_cmp_c2erm  (cytoplasm)

3062. log reactant concentration of M_csn_c (V_LC_csn_c)
   5.70801 ∆rG' for R_CMPN + 5.70801 ∆rG' for R_CSNt2 + 5.70801 ∆rG' for R_r_4756 → 5.70801 ∆rG' for R_CSND  (cytoplasm)

3063. log reactant concentration of M_ura_c (V_LC_ura_c)
   5.70801 ∆rG' for R_CSND + 5.70801 ∆rG' for R_URAt2 + 5.70801 ∆rG' for R_URIH → 5.70801 ∆rG' for R_UPPRT + 5.70801 ∆rG' for R_r_1095  (cytoplasm)

3064. log reactant concentration of M_ump_c (V_LC_ump_c)
   5.70801 ∆rG' for R_NDP7 + 5.70801 ∆rG' for R_UPPRT + 5.70801 ∆rG' for R_URIK1 + 5.70801 ∆rG' for R_URIK2 + 5.70801 ∆rG' for R_UTPtm + 5.70801 ∆rG' for R_r_1275 + 5.70801 ∆rG' for R_tx_ump_e2c → 5.70801 ∆rG' for R_NTD2 + 5.70801 ∆rG' for R_UMPK + 5.70801 ∆rG' for R_UMPtn + 5.70801 ∆rG' for R_tx_ump_c2er + 5.70801 ∆rG' for R_tx_ump_c2g  (cytoplasm)

3065. log reactant concentration of M_uri_c (V_LC_uri_c)
   5.70801 ∆rG' for R_3NUCLE2 + 5.70801 ∆rG' for R_CYTD + 5.70801 ∆rG' for R_NTD2 + 5.70801 ∆rG' for R_URIt2 + 5.70801 ∆rG' for R_r_4357 → 5.70801 ∆rG' for R_URIH + 5.70801 ∆rG' for R_URIK1 + 5.70801 ∆rG' for R_URIK2  (cytoplasm)

3066. log reactant concentration of M_rib__D_c (V_LC_rib__D_c)
   5.70801 ∆rG' for R_RIBt + 5.70801 ∆rG' for R_URIH + 5.70801 ∆rG' for R_r_4756 → 5.70801 ∆rG' for R_RBK  (cytoplasm)

3067. log reactant concentration of M_r5p_c (V_LC_r5p_c)
   5.70801 ∆rG' for R_CMPN + 5.70801 ∆rG' for R_RBK + 5.70801 ∆rG' for R_RPI → 5.70801 ∆rG' for R_PRPPS + 5.70801 ∆rG' for R_TKT1 + 5.70801 ∆rG' for R_r_1095  (cytoplasm)

3068. log reactant concentration of M_prpp_c (V_LC_prpp_c)
   5.70801 ∆rG' for R_PRPPS → 5.70801 ∆rG' for R_ADPT + 5.70801 ∆rG' for R_ANPRT + 5.70801 ∆rG' for R_GLUPRT + 5.70801 ∆rG' for R_GUAPRT + 5.70801 ∆rG' for R_HXPRT + 5.70801 ∆rG' for R_NAPRT + 5.70801 ∆rG' for R_NNDPR + 5.70801 ∆rG' for R_PRPPtm + 5.70801 ∆rG' for R_UPPRT  (cytoplasm)

3069. log reactant concentration of M_pran_c (V_LC_pran_c)
   5.70801 ∆rG' for R_ANPRT → 5.70801 ∆rG' for R_PRAIi  (cytoplasm)

3070. log reactant concentration of M_2cpr5p_c (V_LC_2cpr5p_c)
   5.70801 ∆rG' for R_PRAIi → 5.70801 ∆rG' for R_IGPS  (cytoplasm)

3071. log reactant concentration of M_3ig3p_c (V_LC_3ig3p_c)
   5.70801 ∆rG' for R_IGPS → 5.70801 ∆rG' for R_TRPS1  (cytoplasm)

3072. log reactant concentration of M_g3p_c (V_LC_g3p_c)
   5.70801 ∆rG' for R_FBA + 5.70801 ∆rG' for R_TKT1 + 5.70801 ∆rG' for R_TKT2 + 5.70801 ∆rG' for R_TPI + 5.70801 ∆rG' for R_TRPS1 + 5.70801 ∆rG' for R_r_4748 → 5.70801 ∆rG' for R_GAPD + 5.70801 ∆rG' for R_PYDXS + 5.70801 ∆rG' for R_TALA  (cytoplasm)

3073. log reactant concentration of M_13dpg_c (V_LC_13dpg_c)
   5.70801 ∆rG' for R_GAPD → 5.70801 ∆rG' for R_DPGM  (cytoplasm)

3074. log reactant concentration of M_glu__L_c (V_LC_glu__L_c)
   5.70801 ∆rG' for R_ADCS + 5.70801 ∆rG' for R_ALATA_L + 5.70801 ∆rG' for R_ANS + 5.70801 ∆rG' for R_ASNS1 + 5.70801 ∆rG' for R_ASPGLUtp + 5.70801 ∆rG' for R_ASPTA + 5.70801 ∆rG' for R_CBPS + 5.70801 ∆rG' for R_CTPS2 + 5.70801 ∆rG' for R_GLUDy + 5.70801 ∆rG' for R_GLUN + 5.70801 ∆rG' for R_GLUPRT + 11.416 ∆rG' for R_GLUSx + 5.70801 ∆rG' for R_GLUt2r + 5.70801 ∆rG' for R_GLUt7 + 5.70801 ∆rG' for R_GMPS2 + 5.70801 ∆rG' for R_GTHRDH_syn + 5.70801 ∆rG' for R_ILETA + 5.70801 ∆rG' for R_LEUTA + 5.70801 ∆rG' for R_NADS2 + 5.70801 ∆rG' for R_OPAH + 5.70801 ∆rG' for R_PHETA1 + 5.70801 ∆rG' for R_PYDXS + 5.70801 ∆rG' for R_TRPTA + 5.70801 ∆rG' for R_VALTA + 5.70801 ∆rG' for R_r_4572 + 5.70801 ∆rG' for R_r_4761 + 5.70801 ∆rG' for R_r_4767 → 5.70801 ∆rG' for R_AATA + 5.70801 ∆rG' for R_ASPGLU2m + 5.70801 ∆rG' for R_DHFS + 5.70801 ∆rG' for R_GLNS + 5.70801 ∆rG' for R_GLUDxi + 5.70801 ∆rG' for R_GLUtm + 5.70801 ∆rG' for R_PSERT + 5.70801 ∆rG' for R_TYRTA + 5.70801 ∆rG' for R_r_0026 + 5.70801 ∆rG' for R_tx_glu__L_c2n  (cytoplasm)

3075. log reactant concentration of M_asp__L_c (V_LC_asp__L_c)
   5.70801 ∆rG' for R_ASNN + 5.70801 ∆rG' for R_ASPGLU2m + 5.70801 ∆rG' for R_ASPt2r + 5.70801 ∆rG' for R_ASPt7 → 5.70801 ∆rG' for R_ADSS + 5.70801 ∆rG' for R_ASNS1 + 5.70801 ∆rG' for R_ASPCT + 5.70801 ∆rG' for R_ASPGLUtp + 5.70801 ∆rG' for R_ASPK + 5.70801 ∆rG' for R_ASPTA  (cytoplasm)

3076. log reactant concentration of M_dcamp_c (V_LC_dcamp_c)
   5.70801 ∆rG' for R_ADSS → 5.70801 ∆rG' for R_ADSL1r  (cytoplasm)

3077. log reactant concentration of M_fum_c (V_LC_fum_c)
   5.70801 ∆rG' for R_ADSL1r + 5.70801 ∆rG' for R_FUMAC + 5.70801 ∆rG' for R_FUMtr + 5.70801 ∆rG' for R_SUCFUMtm → 5.70801 ∆rG' for R_DHORDfum + 5.70801 ∆rG' for R_FRD + 5.70801 ∆rG' for R_FUM + 5.70801 ∆rG' for R_r_1000  (cytoplasm)

3078. log reactant concentration of M_succ_c (V_LC_succ_c)
   5.70801 ∆rG' for R_DHORDfum + 5.70801 ∆rG' for R_FRD + 5.70801 ∆rG' for R_ICL + 5.70801 ∆rG' for R_SHSL1 + 5.70801 ∆rG' for R_SHSL2 + 5.70801 ∆rG' for R_SHSL4r + 5.70801 ∆rG' for R_SSALy + 5.70801 ∆rG' for R_SUCCt + 5.70801 ∆rG' for R_r_1000 → 5.70801 ∆rG' for R_SUCCtm + 5.70801 ∆rG' for R_SUCFUMtm  (cytoplasm)

3079. log reactant concentration of M_succ_m (V_LC_succ_m)
   5.70801 ∆rG' for R_FRDm + 5.70801 ∆rG' for R_FRDxm + 5.70801 ∆rG' for R_MCITL2m + 5.70801 ∆rG' for R_SUCCtm + 5.70801 ∆rG' for R_SUCFUMtm + 5.70801 ∆rG' for R_SUCOAACTrm + 5.70801 ∆rG' for R_SUCOASm → 5.70801 ∆rG' for R_SUCD2_u6m  (cytoplasm)

3080. log reactant concentration of M_fum_m (V_LC_fum_m)
   5.70801 ∆rG' for R_SUCD2_u6m → 5.70801 ∆rG' for R_FRDm + 5.70801 ∆rG' for R_FRDxm + 5.70801 ∆rG' for R_FUMm + 5.70801 ∆rG' for R_SUCFUMtm  (cytoplasm)

3081. log reactant concentration of M_fad_m (V_LC_fad_m)
   5.70801 ∆rG' for R_FMNATm + 5.70801 ∆rG' for R_FRDm → 5.70801 ∆rG' for R_G3PDm + 5.70801 ∆rG' for R_r_0940  (cytoplasm)

3082. log reactant concentration of M_dhap_m (V_LC_dhap_m)
   5.70801 ∆rG' for R_G3PDm → 5.70801 ∆rG' for R_DHAPtm + 5.70801 ∆rG' for R_G3PD1irm  (cytoplasm)

3083. log reactant concentration of M_dhap_c (V_LC_dhap_c)
   5.70801 ∆rG' for R_DHAK + 5.70801 ∆rG' for R_DHAPtm + 5.70801 ∆rG' for R_FBA + 5.70801 ∆rG' for R_FBA2 + 5.70801 ∆rG' for R_FBA3 → 5.70801 ∆rG' for R_G3PD1ir + 5.70801 ∆rG' for R_MGSA + 5.70801 ∆rG' for R_TPI + 5.70801 ∆rG' for R_tx_dhap_c2erm + 5.70801 ∆rG' for R_tx_dhap_c2lp  (cytoplasm)

3084. log reactant concentration of M_glyc3p_c (V_LC_glyc3p_c)
   5.70801 ∆rG' for R_G3PD1ir + 5.70801 ∆rG' for R_GLYK + 5.70801 ∆rG' for R_GPDDA1 → 5.70801 ∆rG' for R_G3PT + 5.70801 ∆rG' for R_GLYC3Ptm + 5.70801 ∆rG' for R_tx_glyc3p_c2erm + 5.70801 ∆rG' for R_tx_glyc3p_c2lp  (cytoplasm)

3085. log reactant concentration of M_glyc_c (V_LC_glyc_c)
   5.70801 ∆rG' for R_ALCD19y + 5.70801 ∆rG' for R_G3PT + 5.70801 ∆rG' for R_GLYCt2 + 5.70801 ∆rG' for R_r_4435 + 5.70801 ∆rG' for R_tx_glyc_lp2c → 5.70801 ∆rG' for R_GLYCDy + 5.70801 ∆rG' for R_GLYCt + 5.70801 ∆rG' for R_GLYK  (cytoplasm)

3086. log reactant concentration of M_dha_c (V_LC_dha_c)
   5.70801 ∆rG' for R_DHAt + 5.70801 ∆rG' for R_GLYCDy → 5.70801 ∆rG' for R_DHAK  (cytoplasm)

3087. log reactant concentration of M_glyc_e (V_LC_glyc_e)
   5.70801 ∆rG' for R_GLYCt → 5.70801 ∆rG' for R_GLYCt2  (cytoplasm)

3088. log reactant concentration of M_glyc3p_m (V_LC_glyc3p_m)
   5.70801 ∆rG' for R_G3PD1irm + 5.70801 ∆rG' for R_GLYC3Ptm → 5.70801 ∆rG' for R_G3PDm + 5.70801 ∆rG' for R_tx_glyc3p_m2mm  (cytoplasm)

3089. log reactant concentration of M_fadh2_m (V_LC_fadh2_m)
   5.70801 ∆rG' for R_G3PDm + 5.70801 ∆rG' for R_r_0940 → 5.70801 ∆rG' for R_FADH2tm + 5.70801 ∆rG' for R_FRDm  (cytoplasm)

3090. log reactant concentration of M_fadh2_c (V_LC_fadh2_c)
   5.70801 ∆rG' for R_FADH2tm → 5.70801 ∆rG' for R_FRD  (cytoplasm)

3091. log reactant concentration of M_fad_c (V_LC_fad_c)
   5.70801 ∆rG' for R_FMNAT + 5.70801 ∆rG' for R_FRD →  (cytoplasm)

3092. log reactant concentration of M_mthgxl_c (V_LC_mthgxl_c)
   5.70801 ∆rG' for R_AACTOOR + 5.70801 ∆rG' for R_GLYOX3 + 5.70801 ∆rG' for R_MGSA → 5.70801 ∆rG' for R_LALDO3 + 5.70801 ∆rG' for R_LGTHL  (cytoplasm)

3093. log reactant concentration of M_lald__L_c (V_LC_lald__L_c)
   5.70801 ∆rG' for R_LALDO3 → 5.70801 ∆rG' for R_LCADi  (cytoplasm)

3094. log reactant concentration of M_lac__L_c (V_LC_lac__L_c)
   5.70801 ∆rG' for R_LCADi + 5.70801 ∆rG' for R_L_LACt2r → 5.70801 ∆rG' for R_L_LACtcm  (cytoplasm)

3095. log reactant concentration of M_lgt__S_c (V_LC_lgt__S_c)
   5.70801 ∆rG' for R_LGTHL → 5.70801 ∆rG' for R_GLYOX  (cytoplasm)

3096. log reactant concentration of M_lac__D_c (V_LC_lac__D_c)
   5.70801 ∆rG' for R_D_LACt2 + 5.70801 ∆rG' for R_GLYOX → 5.70801 ∆rG' for R_D_LACt2m + 5.70801 ∆rG' for R_D_LACtm + 5.70801 ∆rG' for R_GLYOX3  (cytoplasm)

3097. log reactant concentration of M_pyr_c (V_LC_pyr_c)
   5.70801 ∆rG' for R_ADCL + 5.70801 ∆rG' for R_ALATA_L + 5.70801 ∆rG' for R_ANS + 5.70801 ∆rG' for R_CHRPL + 5.70801 ∆rG' for R_CYSTL + 5.70801 ∆rG' for R_D_LACt2m + 5.70801 ∆rG' for R_OAADC + 5.70801 ∆rG' for R_PYK + 5.70801 ∆rG' for R_PYRt2 + 5.70801 ∆rG' for R_SERD_D + 5.70801 ∆rG' for R_SERD_L + 5.70801 ∆rG' for R_r_2119 + 11.416 ∆rG' for R_r_4184 → 5.70801 ∆rG' for R_PC + 5.70801 ∆rG' for R_PYRDC + 5.70801 ∆rG' for R_PYRDC2 + 5.70801 ∆rG' for R_PYRt2m + 5.70801 ∆rG' for R_r_2112 + 5.70801 ∆rG' for R_r_2117  (cytoplasm)

3098. log reactant concentration of M_oaa_c (V_LC_oaa_c)
   5.70801 ∆rG' for R_ASPTA + 5.70801 ∆rG' for R_MDH + 5.70801 ∆rG' for R_PC + 5.70801 ∆rG' for R_r_4206 → 5.70801 ∆rG' for R_MALOAAtp + 5.70801 ∆rG' for R_OAADC + 5.70801 ∆rG' for R_OAAt + 5.70801 ∆rG' for R_OAAt2m + 5.70801 ∆rG' for R_PPCK  (cytoplasm)

3099. log reactant concentration of M_mal__L_c (V_LC_mal__L_c)
   5.70801 ∆rG' for R_AKGMAL + 5.70801 ∆rG' for R_CITtam + 5.70801 ∆rG' for R_FUM + 5.70801 ∆rG' for R_MALOAAtp + 5.70801 ∆rG' for R_MALS + 5.70801 ∆rG' for R_MALt → 5.70801 ∆rG' for R_AKGMALtm + 5.70801 ∆rG' for R_CITtap + 5.70801 ∆rG' for R_MALtm + 5.70801 ∆rG' for R_MDH  (cytoplasm)

3100. log reactant concentration of M_cit_c (V_LC_cit_c)
   5.70801 ∆rG' for R_AKGCITtm + 5.70801 ∆rG' for R_CITtap + 5.70801 ∆rG' for R_tx_cit_e2c → 5.70801 ∆rG' for R_ACONTa + 5.70801 ∆rG' for R_CITtam + 5.70801 ∆rG' for R_CITtbm + 5.70801 ∆rG' for R_CITtcm + 5.70801 ∆rG' for R_CITtcp  (cytoplasm)

3101. log reactant concentration of M_acon_C_c (V_LC_acon_C_c)
   5.70801 ∆rG' for R_ACONTa → 5.70801 ∆rG' for R_ACONIs + 5.70801 ∆rG' for R_ACONTb  (cytoplasm)

3102. log reactant concentration of M_pep_c (V_LC_pep_c)
   5.70801 ∆rG' for R_CITtbm + 5.70801 ∆rG' for R_ENO + 5.70801 ∆rG' for R_PEPt6 + 5.70801 ∆rG' for R_PPCK → 5.70801 ∆rG' for R_PSCVT + 5.70801 ∆rG' for R_PYK  (cytoplasm)

3103. log reactant concentration of M_3psme_c (V_LC_3psme_c)
   5.70801 ∆rG' for R_PSCVT → 5.70801 ∆rG' for R_CHORS  (cytoplasm)

3104. log reactant concentration of M_chor_c (V_LC_chor_c)
   5.70801 ∆rG' for R_CHORS → 5.70801 ∆rG' for R_ADCS + 5.70801 ∆rG' for R_ANS + 5.70801 ∆rG' for R_CHORM + 5.70801 ∆rG' for R_CHRPL  (cytoplasm)

3105. log reactant concentration of M_4adcho_c (V_LC_4adcho_c)
   5.70801 ∆rG' for R_ADCS → 5.70801 ∆rG' for R_ADCL  (cytoplasm)

3106. log reactant concentration of M_4abz_c (V_LC_4abz_c)
   5.70801 ∆rG' for R_ADCL → 5.70801 ∆rG' for R_4ABZt + 5.70801 ∆rG' for R_4ABZtm  (cytoplasm)

3107. log reactant concentration of M_anth_c (V_LC_anth_c)
   5.70801 ∆rG' for R_ANS + 5.70801 ∆rG' for R_KYN → 5.70801 ∆rG' for R_ANPRT  (cytoplasm)

3108. log reactant concentration of M_pphn_c (V_LC_pphn_c)
   5.70801 ∆rG' for R_CHORM → 5.70801 ∆rG' for R_PPND2 + 5.70801 ∆rG' for R_PPNDH  (cytoplasm)

3109. log reactant concentration of M_34hpp_c (V_LC_34hpp_c)
   5.70801 ∆rG' for R_PPND2 → 5.70801 ∆rG' for R_34HPPOR + 5.70801 ∆rG' for R_TYRTA + 5.70801 ∆rG' for R_r_2119 + 5.70801 ∆rG' for R_r_4601 + 5.70801 ∆rG' for R_r_4669  (cytoplasm)

3110. log reactant concentration of M_hgentis_c (V_LC_hgentis_c)
   5.70801 ∆rG' for R_34HPPOR → 5.70801 ∆rG' for R_HGNTOR  (cytoplasm)

3111. log reactant concentration of M_4mlacac_c (V_LC_4mlacac_c)
   5.70801 ∆rG' for R_HGNTOR → 5.70801 ∆rG' for R_MACACI  (cytoplasm)

3112. log reactant concentration of M_4fumacac_c (V_LC_4fumacac_c)
   5.70801 ∆rG' for R_MACACI → 5.70801 ∆rG' for R_FUMAC  (cytoplasm)

3113. log reactant concentration of M_acac_c (V_LC_acac_c)
   5.70801 ∆rG' for R_FUMAC + 5.70801 ∆rG' for R_tx_acac_e2c → 5.70801 ∆rG' for R_AACOAT  (cytoplasm)

3114. log reactant concentration of M_tyr__L_c (V_LC_tyr__L_c)
   5.70801 ∆rG' for R_TYRTA + 5.70801 ∆rG' for R_TYRt2r + 5.70801 ∆rG' for R_TYRt7 + 5.70801 ∆rG' for R_r_2119 + 5.70801 ∆rG' for R_tx_tyr__L_v2c → 5.70801 ∆rG' for R_TYRt6 + 5.70801 ∆rG' for R_TYRtm + 5.70801 ∆rG' for R_tx_tyr__L_c2p  (cytoplasm)

3115. log reactant concentration of M_tyr__L_v (V_LC_tyr__L_v)
   5.70801 ∆rG' for R_TYRt6 → 5.70801 ∆rG' for R_TYRt7 + 5.70801 ∆rG' for R_tx_tyr__L_v2c  (cytoplasm)

3116. log reactant concentration of M_tyr__L_p (V_LC_tyr__L_p)
   5.70801 ∆rG' for R_TYRTAip + 5.70801 ∆rG' for R_tx_tyr__L_c2p →  (cytoplasm)

3117. log reactant concentration of M_34hpp_p (V_LC_34hpp_p)
   5.70801 ∆rG' for R_r_4601 → 5.70801 ∆rG' for R_TYRTAip  (cytoplasm)

3118. log reactant concentration of M_akg_p (V_LC_akg_p)
   5.70801 ∆rG' for R_AKGtp + 5.70801 ∆rG' for R_ICDHyp + 5.70801 ∆rG' for R_TYRTAip → 5.70801 ∆rG' for R_ASPTAp  (cytoplasm)

3119. log reactant concentration of M_glu__L_p (V_LC_glu__L_p)
   5.70801 ∆rG' for R_ASPTAp → 5.70801 ∆rG' for R_ASPGLUtp + 5.70801 ∆rG' for R_TYRTAip  (cytoplasm)

3120. log reactant concentration of M_asp__L_p (V_LC_asp__L_p)
   5.70801 ∆rG' for R_ASPGLUtp → 5.70801 ∆rG' for R_ASPTAp  (cytoplasm)

3121. log reactant concentration of M_oaa_p (V_LC_oaa_p)
   5.70801 ∆rG' for R_ASPTAp + 5.70801 ∆rG' for R_MALOAAtp + 5.70801 ∆rG' for R_MDHp → 5.70801 ∆rG' for R_CSp  (cytoplasm)

3122. log reactant concentration of M_coa_p (V_LC_coa_p)
   5.70801 ∆rG' for R_CSNATp + 5.70801 ∆rG' for R_CSp + 5.70801 ∆rG' for R_HXCOAx + 5.70801 ∆rG' for R_MALSp + 5.70801 ∆rG' for R_PTE2x + 5.70801 ∆rG' for R_PTE8x + 5.70801 ∆rG' for R_PTE9x + 5.70801 ∆rG' for R_r_0844 + 5.70801 ∆rG' for R_r_2232 + 5.70801 ∆rG' for R_r_2235 → 5.70801 ∆rG' for R_ACACT1x + 5.70801 ∆rG' for R_ACACT3 + 5.70801 ∆rG' for R_ACACT4p + 5.70801 ∆rG' for R_ACACT6p + 5.70801 ∆rG' for R_ACACT7p + 5.70801 ∆rG' for R_ACACT8p + 5.70801 ∆rG' for R_COAtp + 5.70801 ∆rG' for R_FACOAL160p + 5.70801 ∆rG' for R_FACOAL80p + 5.70801 ∆rG' for R_r_0399 + 5.70801 ∆rG' for R_r_2207 + 5.70801 ∆rG' for R_r_2208 + 5.70801 ∆rG' for R_r_4164 + 5.70801 ∆rG' for R_r_4679  (cytoplasm)

3123. log reactant concentration of M_accoa_p (V_LC_accoa_p)
   11.416 ∆rG' for R_ACACT1x + 5.70801 ∆rG' for R_ACACT3 + 5.70801 ∆rG' for R_ACACT4p + 5.70801 ∆rG' for R_ACACT6p + 5.70801 ∆rG' for R_ACACT7p + 5.70801 ∆rG' for R_ACACT8p → 5.70801 ∆rG' for R_CSNATp + 5.70801 ∆rG' for R_CSp + 5.70801 ∆rG' for R_MALSp  (cytoplasm)

3124. log reactant concentration of M_acrn_p (V_LC_acrn_p)
   5.70801 ∆rG' for R_CSNATp → 5.70801 ∆rG' for R_ACRNtp + 5.70801 ∆rG' for R_CRNCARtp  (cytoplasm)

3125. log reactant concentration of M_acrn_c (V_LC_acrn_c)
   5.70801 ∆rG' for R_ACRNtp + 5.70801 ∆rG' for R_CRNCARtp + 5.70801 ∆rG' for R_CSNATr → 5.70801 ∆rG' for R_ACRNtm + 5.70801 ∆rG' for R_CRNCARtm  (cytoplasm)

3126. log reactant concentration of M_acrn_m (V_LC_acrn_m)
   5.70801 ∆rG' for R_ACRNtm + 5.70801 ∆rG' for R_CRNCARtm → 5.70801 ∆rG' for R_CSNATm  (cytoplasm)

3127. log reactant concentration of M_crn_m (V_LC_crn_m)
   5.70801 ∆rG' for R_CSNATm → 5.70801 ∆rG' for R_CRNCARtm + 5.70801 ∆rG' for R_CRNtim  (cytoplasm)

3128. log reactant concentration of M_crn_c (V_LC_crn_c)
   5.70801 ∆rG' for R_CRNCARtm + 5.70801 ∆rG' for R_CRNt + 5.70801 ∆rG' for R_CRNtim → 5.70801 ∆rG' for R_CRNCARtp + 5.70801 ∆rG' for R_CRNtp + 5.70801 ∆rG' for R_CSNATr  (cytoplasm)

3129. log reactant concentration of M_crn_p (V_LC_crn_p)
   5.70801 ∆rG' for R_CRNCARtp + 5.70801 ∆rG' for R_CRNtp → 5.70801 ∆rG' for R_CSNATp  (cytoplasm)

3130. log reactant concentration of M_coa_c (V_LC_coa_c)
   5.70801 ∆rG' for R_ACACT1r + 5.70801 ∆rG' for R_COAtp + 5.70801 ∆rG' for R_CSNATr + 5.70801 ∆rG' for R_DIAT + 5.70801 ∆rG' for R_HMGCOAR + 5.70801 ∆rG' for R_HSERTA + 5.70801 ∆rG' for R_IPPS + 5.70801 ∆rG' for R_MALS + 5.70801 ∆rG' for R_OHACT4 + 5.70801 ∆rG' for R_OHACT5 + 5.70801 ∆rG' for R_SERAT + 5.70801 ∆rG' for R_SPMDAT1 + 5.70801 ∆rG' for R_r_0094 + 5.70801 ∆rG' for R_r_0159 + 39.9561 ∆rG' for R_r_2140 + 45.6641 ∆rG' for R_r_2141 + 5.70801 ∆rG' for R_r_4751 + 5.70801 ∆rG' for R_tx_coa_mm2c → 5.70801 ∆rG' for R_AACOAT + 5.70801 ∆rG' for R_ACS + 5.70801 ∆rG' for R_COAtim + 5.70801 ∆rG' for R_COAtn + 5.70801 ∆rG' for R_COAtr + 5.70801 ∆rG' for R_MMSAD3 + 5.70801 ∆rG' for R_r_2125 + 5.70801 ∆rG' for R_r_4571 + 5.70801 ∆rG' for R_r_4574 + 5.70801 ∆rG' for R_tx_coa_c2erm  (cytoplasm)

3131. log reactant concentration of M_accoa_c (V_LC_accoa_c)
   5.70801 ∆rG' for R_ACS + 5.70801 ∆rG' for R_MMSAD3 + 5.70801 ∆rG' for R_r_4574 → 11.416 ∆rG' for R_ACACT1r + 5.70801 ∆rG' for R_ACCOAC + 5.70801 ∆rG' for R_ACCOAtn + 5.70801 ∆rG' for R_CSNATr + 5.70801 ∆rG' for R_DIAT + 5.70801 ∆rG' for R_HSERTA + 5.70801 ∆rG' for R_IPPS + 5.70801 ∆rG' for R_MALS + 5.70801 ∆rG' for R_OHACT4 + 5.70801 ∆rG' for R_OHACT5 + 5.70801 ∆rG' for R_SERAT + 5.70801 ∆rG' for R_SPMDAT1 + 5.70801 ∆rG' for R_r_0159 + 5.70801 ∆rG' for R_r_2140 + 5.70801 ∆rG' for R_r_2141 + 5.70801 ∆rG' for R_r_4751  (cytoplasm)

3132. log reactant concentration of M_malcoa_c (V_LC_malcoa_c)
   5.70801 ∆rG' for R_ACCOAC → 39.9561 ∆rG' for R_r_2140 + 45.6641 ∆rG' for R_r_2141 + 5.70801 ∆rG' for R_tx_malcoa_c2erm  (cytoplasm)

3133. log reactant concentration of M_pmtcoa_c (V_LC_pmtcoa_c)
   5.70801 ∆rG' for R_r_2140 → 5.70801 ∆rG' for R_FA160COAabcp_1 + 5.70801 ∆rG' for R_PMTCOAFABP1tc + 5.70801 ∆rG' for R_tx_pmtcoa_c2erm + 5.70801 ∆rG' for R_tx_pmtcoa_c2lp  (cytoplasm)

3134. log reactant concentration of M_pmtcoa_p (V_LC_pmtcoa_p)
   5.70801 ∆rG' for R_ACACT8p + 5.70801 ∆rG' for R_FA160COAabcp_1 + 5.70801 ∆rG' for R_FACOAL160p → 5.70801 ∆rG' for R_PTE2x  (cytoplasm)

3135. log reactant concentration of M_hdca_p (V_LC_hdca_p)
   5.70801 ∆rG' for R_FA160tp + 5.70801 ∆rG' for R_PTE2x → 5.70801 ∆rG' for R_FACOAL160p  (cytoplasm)

3136. log reactant concentration of M_amp_p (V_LC_amp_p)
   5.70801 ∆rG' for R_FACOAL160p + 5.70801 ∆rG' for R_FACOAL80p + 5.70801 ∆rG' for R_NADDPp + 5.70801 ∆rG' for R_r_0399 + 5.70801 ∆rG' for R_r_2207 + 5.70801 ∆rG' for R_r_2208 + 5.70801 ∆rG' for R_r_4164 + 5.70801 ∆rG' for R_r_4679 → 5.70801 ∆rG' for R_ATP2tp_H  (cytoplasm)

3137. log reactant concentration of M_atp_p (V_LC_atp_p)
   5.70801 ∆rG' for R_ATP2tp_H + 5.70801 ∆rG' for R_ATPtp_H → 5.70801 ∆rG' for R_FACOAL160p + 5.70801 ∆rG' for R_FACOAL80p + 5.70801 ∆rG' for R_r_0399 + 5.70801 ∆rG' for R_r_2207 + 5.70801 ∆rG' for R_r_2208 + 5.70801 ∆rG' for R_r_4164 + 5.70801 ∆rG' for R_r_4679  (cytoplasm)

3138. log reactant concentration of M_occoa_p (V_LC_occoa_p)
   5.70801 ∆rG' for R_ACACT4p + 5.70801 ∆rG' for R_FACOAL80p → 5.70801 ∆rG' for R_PTE9x + 5.70801 ∆rG' for R_r_2238 + 5.70801 ∆rG' for R_tx_occoa_p2m  (cytoplasm)

3139. log reactant concentration of M_octa_p (V_LC_octa_p)
   5.70801 ∆rG' for R_FA80tp + 5.70801 ∆rG' for R_PTE9x → 5.70801 ∆rG' for R_FACOAL80p  (cytoplasm)

3140. log reactant concentration of M_h2o2_p (V_LC_h2o2_p)
   5.70801 ∆rG' for R_ACOAO5p + 5.70801 ∆rG' for R_ACOAO6p + 5.70801 ∆rG' for R_ACOAO8p + 5.70801 ∆rG' for R_ACOAO9p + 5.70801 ∆rG' for R_HMR_3098 + 5.70801 ∆rG' for R_HMR_3102 + 5.70801 ∆rG' for R_r_0120 + 5.70801 ∆rG' for R_r_2238 → 11.416 ∆rG' for R_CATp  (cytoplasm)

3141. log reactant concentration of M_o2_p (V_LC_o2_p)
   5.70801 ∆rG' for R_CATp + 5.70801 ∆rG' for R_O2tp → 5.70801 ∆rG' for R_ACOAO5p + 5.70801 ∆rG' for R_ACOAO6p + 5.70801 ∆rG' for R_ACOAO8p + 5.70801 ∆rG' for R_ACOAO9p + 5.70801 ∆rG' for R_HMR_3098 + 5.70801 ∆rG' for R_HMR_3102 + 5.70801 ∆rG' for R_r_0120 + 5.70801 ∆rG' for R_r_2238  (cytoplasm)